Generated by homology with MetaCyc database (JunGeng/Microbiota-D3): 3-hydroxypropanoate cycle
Organism: Haemophilus haemolyticus
3 reactions and 4 genes.

1. malonic semialdehyde reductase;malonate semialdehyde reductase;3-hydroxypropionate:NADP+ oxidoreductase, EC 1.1.1.298
   3-oxopropanoate + NADPH + H+ => 3-hydroxypropanoate + NADP+  (system)
   Genes: WP_005644655.1

2. acetyl-CoA carboxyltransferase;acetyl-CoA carboxylase;acetyl-CoA carboxytransferase;acetyl/propionyl-coa carboxylase alpha chain;Biotin carboxylase;acetyl CoA carboxytransferase, EC 2.1.3.15
   acetyl-CoA + a [BCCP dimer]-N6-carboxybiotinyl-L-lysine => malonyl-CoA + a [BCCP dimer]-N6-biotinyl-L-lysine  (system)
   Genes: accA or WP_005646488.1

3. biotin carboxylase;Biotin carboxylase, EC 6.3.4.14
   ATP + hydrogencarbonate + a [BCCP dimer]-N6-biotinyl-L-lysine => ADP + H+ + phosphate + a [BCCP dimer]-N6-carboxybiotinyl-L-lysine  (system)
   Genes: WP_005646859.1

Genes: WP_005644655.1, accA, WP_005646488.1, WP_005646859.1